D-Alanine metabolism in Cyanothece sp. (strain PCC 7425 / ATCC 29141)
Subsystem of Path2Models BMID000000140888, a genome-scale metabolic model of Cyanothece sp. (strain PCC 7425 / ATCC 29141). It holds 2 reactions and 5 genes.
The model assigns no subsystems; reactions are grouped by the KEGG pathway of their KEGG reaction, so a group may be only a fragment of its pathway. Arrows are two-way because the pipeline did not curate directions.

reaction | equation | compartment | EC | gene rule | PMID
MNXR614_i: D-alanine:D-alanine ligase (ADP-forming) | H(+) + D-alanyl-D-alanine + ADP + phosphate <-> 2 D-alanine zwitterion + ATP | intracellular | 6.3.2.4 | Cyan7425_1199 or MetaCyc_GJDE_1015_MONOMER | -
MNXR626_i: alanine racemase | D-alanine zwitterion <-> L-alanine zwitterion | intracellular | 5.1.1.1 | Cyan7425_0681 or MetaCyc_GJDE_1049_MONOMER or MetaCyc_GJDE_487_MONOMER | -

Genes: Cyan7425_1199, MetaCyc_GJDE_1015_MONOMER, Cyan7425_0681, MetaCyc_GJDE_1049_MONOMER, MetaCyc_GJDE_487_MONOMER